Transport, periplasmatic in Klebsiella pneumoniae subsp. pneumoniae MGH 78578
Subsystem of KpSC_pan_metabolic_model_v2 (lazzarigioele/paper_gempipe), a genome-scale metabolic model of Klebsiella pneumoniae subsp. pneumoniae MGH 78578. It holds 4 reactions and 10 genes.
The model file names no subsystems; reactions are grouped by the subsystem or pathway that their identifiers have in BiGG, VMH, KEGG or MetaCyc, so a group may be only a fragment of its pathway.

reaction | equation | compartment | EC | gene rule | PMID
Glycyl-L-Proline transport via diffusion (extracellular to periplasm) | Gly pro L [extracellular space] <-> Gly pro L [periplasm] | several | - | phoE [KPN_00282] or ompC [KPN_02636] or KPN_02430 or ompF [KPN_00956] or ompN [KPN_01445] | -
Dipeptide transport via ABC system gly pro L | ATP [cytosol] + Gly pro L [periplasm] + H2O [cytosol] -> ADP [cytosol] + Gly pro L [cytosol] + H+ [cytosol] + Phosphate [cytosol] | several | - | dppD [KPN_03896] and dppF [KPN_03895] and dppA [KPN_03899] and dppB [KPN_03898] and dppC [KPN_03897] | -
L-Alanyl-Glycine transport via diffusion (extracellular to periplasm) | L alanylglycine [extracellular space] <-> L alanylglycine [periplasm] | several | - | phoE [KPN_00282] or ompC [KPN_02636] or KPN_02430 or ompF [KPN_00956] or ompN [KPN_01445] | -
Dipeptide transport via ABC system L alagly | L alanylglycine [periplasm] + ATP [cytosol] + H2O [cytosol] -> L alanylglycine [cytosol] + ADP [cytosol] + H+ [cytosol] + Phosphate [cytosol] | several | - | dppD [KPN_03896] and dppF [KPN_03895] and dppA [KPN_03899] and dppB [KPN_03898] and dppC [KPN_03897] | -